Glycerophospholipid metabolism in Spirochaeta caldaria (strain ATCC 51460 / DSM 7334 / H1)
Subsystem of Path2Models BMID000000141946, a genome-scale metabolic model of Spirochaeta caldaria (strain ATCC 51460 / DSM 7334 / H1). It holds 11 reactions and 17 genes.
The model assigns no subsystems; reactions are grouped by the KEGG pathway of their KEGG reaction, so a group may be only a fragment of its pathway. Arrows are two-way because the pipeline did not curate directions.

1. sn-Glycero-3-phosphoethanolamine glycerophosphohydrolase, EC 3.1.4.2, 3.1.4.46
   H2O + sn-glycero-3-phosphoethanolamine zwitterion <-> H(+) + ethanolamine + sn-glycerol 3-phosphate(2-)  (intracellular)
   Genes: Spica_1894 or Spica_2512

2. acyl-CoA:sn-glycerol-3-phosphate 1-O-acyltransferase, EC 2.3.1.15
   CoA + 1-acyl-sn-glycerol 3-phosphate <-> acyl-CoA + sn-glycerol 3-phosphate(2-)  (intracellular)
   Genes: Spica_2540

3. acyl-CoA:1-acyl-sn-glycerol-3-phosphate 2-O-acyltransferase, EC 2.3.1.51
   a 1,2-diacylglycerol-3-phosphate + CoA <-> 1-acyl-sn-glycerol 3-phosphate + acyl-CoA  (intracellular)
   Genes: Spica_0249 or Spica_1617 or MetaCyc_GHIK_1664_MONOMER

4. sn-Glycerol-3-phosphate:NAD+ 2-oxidoreductase, EC 1.1.1.261, 1.1.1.8, 1.1.1.94
   H(+) + NADH(2-) + glycerone phosphate <-> sn-glycerol 3-phosphate(2-) + NAD(+)  (intracellular)
   Genes: Spica_0491

5. sn-Glycerol-3-phosphate:NADP+ 2-oxidoreductase, EC 1.1.1.261, 1.1.1.94
   H(+) + NADPH + glycerone phosphate <-> NADP(+) + sn-glycerol 3-phosphate(2-)  (intracellular)
   Genes: Spica_0491 or MetaCyc_GHIK_511_MONOMER

6. sn-Glycerol-3-phosphate:(acceptor) 2-oxidoreductase, EC 1.1.5.3, 1.1.99.5
   H(+) + sn-glycerol 3-phosphate(2-) + FAD <-> H(+) + FADH2 + glycerone phosphate  (intracellular)
   Genes: Spica_0337 or Spica_2723

7. sn-Glycero-3-phosphocholine glycerophosphohydrolase, EC 3.1.4.2, 3.1.4.46
   H2O + L-alpha-glycerophosphocholine <-> H(+) + sn-glycerol 3-phosphate(2-) + choline  (intracellular)
   Genes: Spica_1894 or Spica_2512

8. CDP-diacylglycerol:sn-glycerol-3-phosphate 3-phosphatidyltransferase, EC 2.7.8.5
   H(+) + CMP + 3-(3-sn-phosphatidyl)-sn-glycerol 1-phosphate <-> a CDP-diacylglycerol + sn-glycerol 3-phosphate(2-)  (intracellular)
   Genes: Spica_0441 or Spica_0442 or MetaCyc_GHIK_453_MONOMER

9. CTP:phosphatidate cytidyltransferase, EC 2.7.7.41
   H(+) + diphosphate(3-) + a CDP-diacylglycerol <-> H(+) + a 1,2-diacylglycerol-3-phosphate + CTP(3-)  (intracellular)
   Genes: Spica_1419 or MetaCyc_GHIK_1463_MONOMER or MetaCyc_GHIK_2112_MONOMER

10. ATP:1,2-diacylglycerol 3-phosphotransferase, EC 2.7.1.107
   H(+) + a 1,2-diacylglycerol-3-phosphate + ADP <-> ATP + 1,2-diacyl-sn-glycerol  (intracellular)
   Genes: MetaCyc_GHIK_279_MONOMER

11. Phosphatidylglycerophosphate phosphohydrolase, EC 3.1.3.27
   H2O + 3-(3-sn-phosphatidyl)-sn-glycerol 1-phosphate <-> sn-glycerol 3-phosphate(2-) + phosphate  (intracellular)